Lactobacillus brevis TMW 1.313 (Tjmoutinho/Lactobacillus): Sphingolipid metabolism
Organism: Levilactobacillus brevis
4 reactions and 3 genes.
The model file names no subsystems; reactions are grouped by the subsystem or pathway that their identifiers have in BiGG, VMH, KEGG or MetaCyc, so a group may be only a fragment of its pathway.

1. beta-D-Galactosyl-1,4-beta-D-glucosylceramide galactohydrolase, EC 3.2.1.23
   H2O + LacCer ⇌ Galactose + Glucocerebroside  (cytosol)
   Genes: 1580__SBML_DOT4SBML_DOT__peg_._700

2. beta-D-Galactosyl-1,4-beta-D-glucosylceramide galactohydrolase, EC 3.2.1.23
   H2O + LacCer ⇌ beta D-Galactose + Glucocerebroside  (cytosol)
   Genes: 1580__SBML_DOT4SBML_DOT__peg_._700

3. Sphingomyelin cholinephosphohydrolase, EC 3.1.4.12
   H2O + Sphingomyelin ⇌ H+ + Ceramide + Phosphocholine  (cytosol)
   Genes: 1580__SBML_DOT4SBML_DOT__peg_._116

4. Acylneuraminyl hydrolase, EC 3.2.1.18
   Neu5Ac + Cerebroside ⇌ H2O + GM4  (cytosol)
   Genes: 1580__SBML_DOT4SBML_DOT__peg_._698

Genes: 1580__SBML_DOT4SBML_DOT__peg_._700, 1580__SBML_DOT4SBML_DOT__peg_._116, 1580__SBML_DOT4SBML_DOT__peg_._698